AGORA2 Escherichia coli 2 4168: Transport, periplasmatic (part 6 of 6)
Organism: Escherichia coli 2 4168
1154 reactions.

972. beta-glucuronidase reaction product export SCH 57871, periplasmatic (SCH_57871tepp)
   SCH 57871 [cytosol] → SCH 57871 [periplasm]

973. SCH 57871 diffusion extracellular to periplasm (SCH_57871tex)
   SCH 57871 [extracellular space] ⇌ SCH 57871 [periplasm]

974. selenite diffusion extracellular to periplasm (SELNItex)
   selenite [extracellular space] ⇌ selenite [periplasm]

975. selenate diffusion extracellular to periplasm (SELtex)
   selenate [extracellular space] ⇌ selenate [periplasm]

976. D-serine diffusion extracellular to periplasm (SER_Dtex)
   D-serine [extracellular space] ⇌ D-serine [periplasm]

977. d_Serine transport via proton symport, periplasmatic (DSERt2rpp)
   H+ [periplasm] + D-serine [periplasm] ⇌ H+ [cytosol] + D-serine [cytosol]

978. L-serine diffusion extracellular to periplasm (SER_Ltex)
   L-serine [extracellular space] ⇌ L-serine [periplasm]

979. Major Facilitator (Mfs) Tcdb:2.A.18.8.1, periplasmatic (r2471pp)
   H+ [periplasm] + L-serine [periplasm] → H+ [cytosol] + L-serine [cytosol]

980. Major Facilitator (Mfs) Tcdb:2.A.1.44.1, periplasmatic (r2526pp)
   L-serine [periplasm] ⇌ L-serine [cytosol]

981. Nw 1689 Acyl Glucuronide diffusion extracellular to periplasm (SFND_1689_GLCtex)
   Nw 1689 Acyl Glucuronide [extracellular space] ⇌ Nw 1689 Acyl Glucuronide [periplasm]

982. Glucuronate transport in via proton symport Nw 1689 Acyl Glucuronide, periplasmatic (SFND_1689_GLCt2pp)
   H+ [periplasm] + Nw 1689 Acyl Glucuronide [periplasm] → H+ [cytosol] + Nw 1689 Acyl Glucuronide [cytosol]

983. beta-glucuronidase reaction product export Nw 1689 (N-Dealkylated Safinamide), periplasmatic (SFND_1689tepp)
   Nw 1689 (N-Dealkylated Safinamide) [cytosol] → Nw 1689 (N-Dealkylated Safinamide) [periplasm]

984. Nw 1689 (N-Dealkylated Safinamide) diffusion extracellular to periplasm (SFND_1689tex)
   Nw 1689 (N-Dealkylated Safinamide) [extracellular space] ⇌ Nw 1689 (N-Dealkylated Safinamide) [periplasm]

985. Sulfathiazole Glucuronide diffusion extracellular to periplasm (SFTZ_GLCtex)
   Sulfathiazole Glucuronide [extracellular space] ⇌ Sulfathiazole Glucuronide [periplasm]

986. Glucuronate transport in via proton symport Sulfathiazole Glucuronide, periplasmatic (SFTZ_GLCt2pp)
   H+ [periplasm] + Sulfathiazole Glucuronide [periplasm] → H+ [cytosol] + Sulfathiazole Glucuronide [cytosol]

987. beta-glucuronidase reaction product export Sulfathiazole, periplasmatic (SFTZtepp)
   Sulfathiazole [cytosol] → Sulfathiazole [periplasm]

988. Sulfathiazole diffusion extracellular to periplasm (SFTZtex)
   Sulfathiazole [extracellular space] ⇌ Sulfathiazole [periplasm]

989. Siroheme diffusion extracellular to periplasm (SHEMEtex)
   Siroheme [extracellular space] ⇌ Siroheme [periplasm]

990. Siroheme transport via ABC system, periplasmatic (SHEMEabcpp)
   ATP [cytosol] + H2O [cytosol] + Siroheme [periplasm] → ADP [cytosol] + H+ [cytosol] + phosphate [cytosol] + Siroheme [cytosol]

991. simvastatin-acyl-glucuronide diffusion extracellular to periplasm (SIMVGLUCtex)
   simvastatin-acyl-glucuronide [extracellular space] ⇌ simvastatin-acyl-glucuronide [periplasm]

992. Glucuronate transport in via proton symport simvastatin-acyl-glucuronide, periplasmatic (SIMVGLUCt2pp)
   H+ [periplasm] + simvastatin-acyl-glucuronide [periplasm] → H+ [cytosol] + simvastatin-acyl-glucuronide [cytosol]

993. 2-Sulfamoylacetylphenol Glucuronide diffusion extracellular to periplasm (SMAP_GLCtex)
   2-Sulfamoylacetylphenol Glucuronide [extracellular space] ⇌ 2-Sulfamoylacetylphenol Glucuronide [periplasm]

994. Glucuronate transport in via proton symport 2-Sulfamoylacetylphenol Glucuronide, periplasmatic (SMAP_GLCt2pp)
   H+ [periplasm] + 2-Sulfamoylacetylphenol Glucuronide [periplasm] → H+ [cytosol] + 2-Sulfamoylacetylphenol Glucuronide [cytosol]

995. beta-glucuronidase reaction product export 2-Sulfamoylacetylphenol, periplasmatic (SMAPtepp)
   2-Sulfamoylacetylphenol [cytosol] → 2-Sulfamoylacetylphenol [periplasm]

996. 2-Sulfamoylacetylphenol diffusion extracellular to periplasm (SMAPtex)
   2-Sulfamoylacetylphenol [extracellular space] ⇌ 2-Sulfamoylacetylphenol [periplasm]

997. beta-glucuronidase reaction product export simvastatin dihydroxy acid form, periplasmatic (SMVACIDtepp)
   simvastatin dihydroxy acid form [cytosol] → simvastatin dihydroxy acid form [periplasm]

998. simvastatin dihydroxy acid form diffusion extracellular to periplasm (SMVACIDtex)
   simvastatin dihydroxy acid form [extracellular space] ⇌ simvastatin dihydroxy acid form [periplasm]

999. SN38 glucuronide diffusion extracellular to periplasm (SN38Gtex)
   SN38 glucuronide [extracellular space] ⇌ SN38 glucuronide [periplasm]

1000. Glucuronate transport in via proton symport SN38 glucuronide, periplasmatic (SN38Gt2pp)
   H+ [periplasm] + SN38 glucuronide [periplasm] → H+ [cytosol] + SN38 glucuronide [cytosol]

1001. beta-glucuronidase reaction product export SN-38 (active metabolite of irinotecan), periplasmatic (SN38tepp)
   SN-38 [cytosol] → SN-38 [periplasm]

1002. SN-38 diffusion extracellular to periplasm (SN38tex)
   SN-38 [extracellular space] ⇌ SN-38 [periplasm]

1003. sulfate diffusion extracellular to periplasm (SO4tex)
   sulfate [extracellular space] ⇌ sulfate [periplasm]

1004. sulfate transport in via proton symport, periplasmatic (SO4t2pp)
   H+ [periplasm] + sulfate [periplasm] ⇌ H+ [cytosol] + sulfate [cytosol]

1005. sulfate transport via ABC system, periplasmatic (SULabcpp), EC 3.6.3.25
   ATP [cytosol] + H2O [cytosol] + sulfate [periplasm] → ADP [cytosol] + H+ [cytosol] + phosphate [cytosol] + sulfate [cytosol]

1006. Spermidine diffusion extracellular to periplasm (SPMDtex)
   Spermidine [extracellular space] ⇌ Spermidine [periplasm]

1007. spermidine transport via ABC system, periplasmatic (SPMDabcpp), EC 3.6.3.31
   ATP [cytosol] + H2O [cytosol] + Spermidine [periplasm] → ADP [cytosol] + H+ [cytosol] + phosphate [cytosol] + Spermidine [cytosol]

1008. Sulfinpyrazone Glucuronide diffusion extracellular to periplasm (SPZ_GLCtex)
   Sulfinpyrazone Glucuronide [extracellular space] ⇌ Sulfinpyrazone Glucuronide [periplasm]

1009. Glucuronate transport in via proton symport Sulfinpyrazone Glucuronide, periplasmatic (SPZ_GLCt2pp)
   H+ [periplasm] + Sulfinpyrazone Glucuronide [periplasm] → H+ [cytosol] + Sulfinpyrazone Glucuronide [cytosol]

1010. Sulfinpyrazone Sulfone Glucuronide diffusion extracellular to periplasm (SPZ_SFN_GLCtex)
   Sulfinpyrazone Sulfone Glucuronide [extracellular space] ⇌ Sulfinpyrazone Sulfone Glucuronide [periplasm]

1011. Glucuronate transport in via proton symport Sulfinpyrazone Sulfone Glucuronide, periplasmatic (SPZ_SFN_GLCt2pp)
   H+ [periplasm] + Sulfinpyrazone Sulfone Glucuronide [periplasm] → H+ [cytosol] + Sulfinpyrazone Sulfone Glucuronide [cytosol]

1012. beta-glucuronidase reaction product export Sulfinpyrazone Sulfone, periplasmatic (SPZ_SFNtepp)
   Sulfinpyrazone Sulfone [cytosol] → Sulfinpyrazone Sulfone [periplasm]

1013. Sulfinpyrazone Sulfone diffusion extracellular to periplasm (SPZ_SFNtex)
   Sulfinpyrazone Sulfone [extracellular space] ⇌ Sulfinpyrazone Sulfone [periplasm]

1014. beta-glucuronidase reaction product export Sulfinpyrazone, periplasmatic (SPZtepp)
   Sulfinpyrazone [cytosol] → Sulfinpyrazone [periplasm]

1015. Sulfinpyrazone diffusion extracellular to periplasm (SPZtex)
   Sulfinpyrazone [extracellular space] ⇌ Sulfinpyrazone [periplasm]

1016. Sitagliptin M3 (Ether Glucuronide Conjugate Of A Hydroxylated Derivative) diffusion extracellular to periplasm (STG_M3tex)
   Sitagliptin M3 (Ether Glucuronide Conjugate Of A Hydroxylated Derivative) [extracellular space] ⇌ Sitagliptin M3 (Ether Glucuronide Conjugate Of A Hydroxylated Derivative) [periplasm]

1017. Glucuronate transport in via proton symport Sitagliptin M3 (Ether Glucuronide Conjugate Of A Hydroxylated Derivative), periplasm... <Preview truncated at 128 characters> (STG_M3t2pp)
   H+ [periplasm] + Sitagliptin M3 (Ether Glucuronide Conjugate Of A Hydroxylated Derivative) [periplasm] → H+ [cytosol] + Sitagliptin M3 (Ether Glucuronide Conjugate Of A Hydroxylated Derivative) [cytosol]

1018. Sitagliptin M4 (N-Carbomyl Glucuronide Conjugate) diffusion extracellular to periplasm (STG_M4tex)
   Sitagliptin M4 (N-Carbomyl Glucuronide Conjugate) [extracellular space] ⇌ Sitagliptin M4 (N-Carbomyl Glucuronide Conjugate) [periplasm]

1019. Glucuronate transport in via proton symport Sitagliptin M4 (N-Carbomyl Glucuronide Conjugate), periplasmatic (STG_M4t2pp)
   H+ [periplasm] + Sitagliptin M4 (N-Carbomyl Glucuronide Conjugate) [periplasm] → H+ [cytosol] + Sitagliptin M4 (N-Carbomyl Glucuronide Conjugate) [cytosol]

1020. beta-glucuronidase reaction product export Sitagliptin, periplasmatic (STGtepp)
   Sitagliptin [cytosol] → Sitagliptin [periplasm]

1021. Sitagliptin diffusion extracellular to periplasm (STGtex)
   Sitagliptin [extracellular space] ⇌ Sitagliptin [periplasm]

1022. Stachyose diffusion extracellular to periplasm (STYStex)
   Stachyose [extracellular space] ⇌ Stachyose [periplasm]

1023. stachyose transport via ABC system (import), periplasmatic (STYSabcpp)
   ATP [cytosol] + H2O [cytosol] + Stachyose [periplasm] → ADP [cytosol] + H+ [cytosol] + phosphate [cytosol] + Stachyose [cytosol]

1024. Sucrose diffusion extracellular to periplasm (SUCRtex)
   Sucrose [extracellular space] ⇌ Sucrose [periplasm]

1025. sucrose transport via PEP:Pyr PTS, periplasmatic (SUCptspp)
   Phosphoenolpyruvate [cytosol] + Sucrose [periplasm] → Pyruvate [cytosol] + Sucrose 6-phosphate [cytosol]

1026. sulfoacetate diffusion extracellular to periplasm (SULFACtex)
   sulfoacetate [extracellular space] ⇌ sulfoacetate [periplasm]

1027. sulfoacetate transport via ABC system, periplasmatic (SULFACabcpp)
   ATP [cytosol] + H2O [cytosol] + sulfoacetate [periplasm] → ADP [cytosol] + H+ [cytosol] + phosphate [cytosol] + sulfoacetate [cytosol]

1028. S-4-Hydroxywarfarin Glucuronate diffusion extracellular to periplasm (S_4OH_WARF_GLCtex)
   S-4-Hydroxywarfarin Glucuronate [extracellular space] ⇌ S-4-Hydroxywarfarin Glucuronate [periplasm]

1029. Glucuronate transport in via proton symport S-4-Hydroxywarfarin Glucuronate, periplasmatic (S_4OH_WARF_GLCt2pp)
   S-4-Hydroxywarfarin Glucuronate [periplasm] + H+ [periplasm] → S-4-Hydroxywarfarin Glucuronate [cytosol] + H+ [cytosol]

1030. beta-glucuronidase reaction product export S-4-Hydroxywarfarin, periplasmatic (S_4OH_WARFtepp)
   S-4-Hydroxywarfarin [cytosol] → S-4-Hydroxywarfarin [periplasm]

1031. S-4-Hydroxywarfarin diffusion extracellular to periplasm (S_4OH_WARFtex)
   S-4-Hydroxywarfarin [extracellular space] ⇌ S-4-Hydroxywarfarin [periplasm]

1032. S-6-Hydroxywarfarin Glucuronate diffusion extracellular to periplasm (S_6OH_WARF_GLCtex)
   S-6-Hydroxywarfarin Glucuronate [extracellular space] ⇌ S-6-Hydroxywarfarin Glucuronate [periplasm]

1033. Glucuronate transport in via proton symport S-6-Hydroxywarfarin Glucuronate, periplasmatic (S_6OH_WARF_GLCt2pp)
   S-6-Hydroxywarfarin Glucuronate [periplasm] + H+ [periplasm] → S-6-Hydroxywarfarin Glucuronate [cytosol] + H+ [cytosol]

1034. beta-glucuronidase reaction product export S-6-Hydroxywarfarin, periplasmatic (S_6OH_WARFtepp)
   S-6-Hydroxywarfarin [cytosol] → S-6-Hydroxywarfarin [periplasm]

1035. S-6-Hydroxywarfarin diffusion extracellular to periplasm (S_6OH_WARFtex)
   S-6-Hydroxywarfarin [extracellular space] ⇌ S-6-Hydroxywarfarin [periplasm]

1036. D-Tagaturonate diffusion extracellular to periplasm (TAGURtex)
   D-Tagaturonate [extracellular space] ⇌ D-Tagaturonate [periplasm]

1037. D-Tagaturonate transport via ABC system, periplasmatic (TAGURabcpp)
   ATP [cytosol] + H2O [cytosol] + D-Tagaturonate [periplasm] → ADP [cytosol] + H+ [cytosol] + phosphate [cytosol] + D-Tagaturonate [cytosol]

1038. N-(2-Methyl-3-Chlorophenyl)-Anthranilic Acid diffusion extracellular to periplasm (TATtex)
   N-(2-Methyl-3-Chlorophenyl)-Anthranilic Acid [extracellular space] ⇌ N-(2-Methyl-3-Chlorophenyl)-Anthranilic Acid [periplasm]

1039. Glucuronate transport in via proton symport N-(2-Methyl-3-Chlorophenyl)-Anthranilic Acid, periplasmatic (TATt2pp)
   H+ [periplasm] + N-(2-Methyl-3-Chlorophenyl)-Anthranilic Acid [periplasm] → H+ [cytosol] + N-(2-Methyl-3-Chlorophenyl)-Anthranilic Acid [cytosol]

1040. Taurine diffusion extracellular to periplasm (TAURtex)
   Taurine [extracellular space] ⇌ Taurine [periplasm]

1041. taurine transport via ABC system, periplasmatic (TAURabcpp), EC 3.6.3.36
   ATP [cytosol] + H2O [cytosol] + Taurine [periplasm] → ADP [cytosol] + H+ [cytosol] + phosphate [cytosol] + Taurine [cytosol]

1042. Taurocholate diffusion extracellular to periplasm (TCHOLAtex)
   taurocholate [extracellular space] ⇌ taurocholate [periplasm]

1043. taurochenodeoxycholate diffusion extracellular to periplasm (TDCHOLAtex)
   taurochenodeoxycholate [extracellular space] ⇌ taurochenodeoxycholate [periplasm]

1044. Taurodeoxycholic acid diffusion extracellular to periplasm (TDECHOLAtex)
   Taurodeoxycholic acid [extracellular space] ⇌ Taurodeoxycholic acid [periplasm]

1045. Troglitazone Glucuronide diffusion extracellular to periplasm (TGZ_GLCtex)
   Troglitazone Glucuronide [extracellular space] ⇌ Troglitazone Glucuronide [periplasm]

1046. Glucuronate transport in via proton symport Troglitazone Glucuronide, periplasmatic (TGZ_GLCt2pp)
   H+ [periplasm] + Troglitazone Glucuronide [periplasm] → H+ [cytosol] + Troglitazone Glucuronide [cytosol]

1047. beta-glucuronidase reaction product export Troglitazone, periplasmatic (TGZtepp)
   Troglitazone [cytosol] → Troglitazone [periplasm]

1048. Troglitazone diffusion extracellular to periplasm (TGZtex)
   Troglitazone [extracellular space] ⇌ Troglitazone [periplasm]

1049. Tetrahydrofolate secretion, periplasmatic (THFtepp)
   5,6,7,8-Tetrahydrofolate [cytosol] → 5,6,7,8-Tetrahydrofolate [periplasm]

1050. 5,6,7,8-Tetrahydrofolate diffusion extracellular to periplasm (THFtex)
   5,6,7,8-Tetrahydrofolate [extracellular space] ⇌ 5,6,7,8-Tetrahydrofolate [periplasm]

1051. Thiamin diffusion extracellular to periplasm (THMtex)
   Thiamin [extracellular space] ⇌ Thiamin [periplasm]

1052. thiamine transport via ABC system, periplasmatic (THMabcpp)
   ATP [cytosol] + H2O [cytosol] + Thiamin [periplasm] → ADP [cytosol] + H+ [cytosol] + phosphate [cytosol] + Thiamin [cytosol]

1053. Thiamine export via diffusion, periplasmatic (THMtepp)
   Thiamin [cytosol] → Thiamin [periplasm]

1054. L-threonine diffusion extracellular to periplasm (THR_Ltex)
   L-threonine [extracellular space] ⇌ L-threonine [periplasm]

1055. L-threonine reversible transport via proton symport, periplasmatic (THRt2rpp)
   H+ [periplasm] + L-threonine [periplasm] ⇌ H+ [cytosol] + L-threonine [cytosol]

1056. beta-glucuronidase reaction product export thiomethyl-sulphoxide-conjugate-acetaminophen, periplasmatic (THSACMPtepp)
   thiomethyl-sulphoxide-conjugate-acetaminophen [cytosol] → thiomethyl-sulphoxide-conjugate-acetaminophen [periplasm]

1057. thiomethyl-sulphoxide-conjugate-acetaminophen diffusion extracellular to periplasm (THSACMPtex)
   thiomethyl-sulphoxide-conjugate-acetaminophen [extracellular space] ⇌ thiomethyl-sulphoxide-conjugate-acetaminophen [periplasm]

1058. Thymidine diffusion extracellular to periplasm (THYMDtex)
   Thymidine [extracellular space] ⇌ Thymidine [periplasm]

1059. Thymidine Transport in via Proton Symport Reversible, periplasmatic (THMDt2rpp)
   H+ [periplasm] + Thymidine [periplasm] ⇌ H+ [cytosol] + Thymidine [cytosol]

1060. Thymidine Transport in via Sodium Symport, periplasmatic (THMDt4pp)
   Sodium [periplasm] + Thymidine [periplasm] → Sodium [cytosol] + Thymidine [cytosol]

1061. beta-glucuronidase reaction product export Tolfenamic Acid 1A, periplasmatic (TLF_A_1Atepp)
   Tolfenamic Acid 1A [cytosol] → Tolfenamic Acid 1A [periplasm]

1062. Tolfenamic Acid 1A diffusion extracellular to periplasm (TLF_A_1Atex)
   Tolfenamic Acid 1A [extracellular space] ⇌ Tolfenamic Acid 1A [periplasm]

1063. beta-glucuronidase reaction product export Tolfenamic Acid 1B, periplasmatic (TLF_A_1Btepp)
   Tolfenamic Acid 1B [cytosol] → Tolfenamic Acid 1B [periplasm]

1064. Tolfenamic Acid 1B diffusion extracellular to periplasm (TLF_A_1Btex)
   Tolfenamic Acid 1B [extracellular space] ⇌ Tolfenamic Acid 1B [periplasm]

1065. beta-glucuronidase reaction product export Tolfenamic Acid 1X, periplasmatic (TLF_A_1Xtepp)
   Tolfenamic Acid 1X [cytosol] → Tolfenamic Acid 1X [periplasm]

1066. Tolfenamic Acid 1X diffusion extracellular to periplasm (TLF_A_1Xtex)
   Tolfenamic Acid 1X [extracellular space] ⇌ Tolfenamic Acid 1X [periplasm]

1067. beta-glucuronidase reaction product export Tolfenamic Acid 2A, periplasmatic (TLF_A_2Atepp)
   Tolfenamic Acid 2A [cytosol] → Tolfenamic Acid 2A [periplasm]

1068. Tolfenamic Acid 2A diffusion extracellular to periplasm (TLF_A_2Atex)
   Tolfenamic Acid 2A [extracellular space] ⇌ Tolfenamic Acid 2A [periplasm]

1069. beta-glucuronidase reaction product export Tolfenamic Acid 2, periplasmatic (TLF_A_2tepp)
   Tolfenamic Acid 2 [cytosol] → Tolfenamic Acid 2 [periplasm]

1070. Tolfenamic Acid 2 diffusion extracellular to periplasm (TLF_A_2tex)
   Tolfenamic Acid 2 [extracellular space] ⇌ Tolfenamic Acid 2 [periplasm]

1071. beta-glucuronidase reaction product export Tolfenamic Acid 3, periplasmatic (TLF_A_3tepp)
   Tolfenamic Acid 3 [cytosol] → Tolfenamic Acid 3 [periplasm]

1072. Tolfenamic Acid 3 diffusion extracellular to periplasm (TLF_A_3tex)
   Tolfenamic Acid 3 [extracellular space] ⇌ Tolfenamic Acid 3 [periplasm]

1073. beta-glucuronidase reaction product export Tolfenamic Acid 4, periplasmatic (TLF_A_4tepp)
   Tolfenamic Acid 4 [cytosol] → Tolfenamic Acid 4 [periplasm]

1074. Tolfenamic Acid 4 diffusion extracellular to periplasm (TLF_A_4tex)
   Tolfenamic Acid 4 [extracellular space] ⇌ Tolfenamic Acid 4 [periplasm]

1075. N-(2-Hydroxymethyl-3-Chlorophenyl)-Anthranilic Acid  diffusion extracellular to periplasm (TLF_A_M1tex)
   N-(2-Hydroxymethyl-3-Chlorophenyl)-Anthranilic Acid [extracellular space] ⇌ N-(2-Hydroxymethyl-3-Chlorophenyl)-Anthranilic Acid [periplasm]

1076. Glucuronate transport in via proton symport N-(2-Hydroxymethyl-3-Chlorophenyl)-Anthranilic Acid, periplasmatic (TLF_A_M1t2pp)
   H+ [periplasm] + N-(2-Hydroxymethyl-3-Chlorophenyl)-Anthranilic Acid [periplasm] → H+ [cytosol] + N-(2-Hydroxymethyl-3-Chlorophenyl)-Anthranilic Acid [cytosol]

1077. N-(2-Hydroxymethyl-3-Chloro-4-Hydroxyphenyl)-Anthranilic Acid  diffusion extracellular to periplasm (TLF_A_M2tex)
   N-(2-Hydroxymethyl-3-Chloro-4-Hydroxyphenyl)-Anthranilic Acid [extracellular space] ⇌ N-(2-Hydroxymethyl-3-Chloro-4-Hydroxyphenyl)-Anthranilic Acid [periplasm]

1078. Glucuronate transport in via proton symport N-(2-Hydroxymethyl-3-Chloro-4-Hydroxyphenyl)-Anthranilic Acid, periplasmatic (TLF_A_M2t2pp)
   H+ [periplasm] + N-(2-Hydroxymethyl-3-Chloro-4-Hydroxyphenyl)-Anthranilic Acid [periplasm] → H+ [cytosol] + N-(2-Hydroxymethyl-3-Chloro-4-Hydroxyphenyl)-Anthranilic Acid [cytosol]

1079. N-(2-Formyl-3-Chlorophenyl) Anthranilic Acid  diffusion extracellular to periplasm (TLF_A_M3tex)
   N-(2-Formyl-3-Chlorophenyl) Anthranilic Acid [extracellular space] ⇌ N-(2-Formyl-3-Chlorophenyl) Anthranilic Acid [periplasm]

1080. Glucuronate transport in via proton symport N-(2-Formyl-3-Chlorophenyl) Anthranilic Acid, periplasmatic (TLF_A_M3t2pp)
   H+ [periplasm] + N-(2-Formyl-3-Chlorophenyl) Anthranilic Acid [periplasm] → H+ [cytosol] + N-(2-Formyl-3-Chlorophenyl) Anthranilic Acid [cytosol]

1081. Tolfenamic Acid M4A diffusion extracellular to periplasm (TLF_A_M4Atex)
   Tolfenamic Acid M4A [extracellular space] ⇌ Tolfenamic Acid M4A [periplasm]

1082. Glucuronate transport in via proton symport Tolfenamic Acid M4A, periplasmatic (TLF_A_M4At2pp)
   H+ [periplasm] + Tolfenamic Acid M4A [periplasm] → H+ [cytosol] + Tolfenamic Acid M4A [cytosol]

1083. N-(2-Methyl-3- Chloro-4-Hydroxyphenyl)-Anthranilic Acid  diffusion extracellular to periplasm (TLF_A_M4tex)
   N-(2-Methyl-3- Chloro-4-Hydroxyphenyl)-Anthranilic Acid [extracellular space] ⇌ N-(2-Methyl-3- Chloro-4-Hydroxyphenyl)-Anthranilic Acid [periplasm]

1084. Glucuronate transport in via proton symport N-(2-Methyl-3- Chloro-4-Hydroxyphenyl)-Anthranilic Acid, periplasmatic (TLF_A_M4t2pp)
   H+ [periplasm] + N-(2-Methyl-3- Chloro-4-Hydroxyphenyl)-Anthranilic Acid [periplasm] → H+ [cytosol] + N-(2-Methyl-3- Chloro-4-Hydroxyphenyl)-Anthranilic Acid [cytosol]

1085. Tolfenamic Acid M5A diffusion extracellular to periplasm (TLF_A_M5Atex)
   Tolfenamic Acid M5A [extracellular space] ⇌ Tolfenamic Acid M5A [periplasm]

1086. Glucuronate transport in via proton symport Tolfenamic Acid M5A, periplasmatic (TLF_A_M5At2pp)
   H+ [periplasm] + Tolfenamic Acid M5A [periplasm] → H+ [cytosol] + Tolfenamic Acid M5A [cytosol]

1087. Tolfenamic Acid M5B diffusion extracellular to periplasm (TLF_A_M5Btex)
   Tolfenamic Acid M5B [extracellular space] ⇌ Tolfenamic Acid M5B [periplasm]

1088. Glucuronate transport in via proton symport Tolfenamic Acid M5B, periplasmatic (TLF_A_M5Bt2pp)
   H+ [periplasm] + Tolfenamic Acid M5B [periplasm] → H+ [cytosol] + Tolfenamic Acid M5B [cytosol]

1089. N-(2-Methyl-3-Chloro-5-Hydroxyphenyl)-Anthranilic Acid  diffusion extracellular to periplasm (TLF_A_M5tex)
   N-(2-Methyl-3-Chloro-5-Hydroxyphenyl)-Anthranilic Acid [extracellular space] ⇌ N-(2-Methyl-3-Chloro-5-Hydroxyphenyl)-Anthranilic Acid [periplasm]

1090. Glucuronate transport in via proton symport N-(2-Methyl-3-Chloro-5-Hydroxyphenyl)-Anthranilic Acid, periplasmatic (TLF_A_M5t2pp)
   H+ [periplasm] + N-(2-Methyl-3-Chloro-5-Hydroxyphenyl)-Anthranilic Acid [periplasm] → H+ [cytosol] + N-(2-Methyl-3-Chloro-5-Hydroxyphenyl)-Anthranilic Acid [cytosol]

1091. beta-glucuronidase reaction product export N-(2-Methyl-3-Chloro-5-Hydroxyphenyl)-Anthranilic Acid, periplasmatic (TLF_A_M5tepp)
   N-(2-Methyl-3-Chloro-5-Hydroxyphenyl)-Anthranilic Acid [cytosol] → N-(2-Methyl-3-Chloro-5-Hydroxyphenyl)-Anthranilic Acid [periplasm]

1092. N-(2-Carboxy-3-Chlorophenyl)-Anthranilic Acid  diffusion extracellular to periplasm (TLF_A_M6tex)
   N-(2-Carboxy-3-Chlorophenyl)-Anthranilic Acid [extracellular space] ⇌ N-(2-Carboxy-3-Chlorophenyl)-Anthranilic Acid [periplasm]

1093. Glucuronate transport in via proton symport N-(2-Carboxy-3-Chlorophenyl)-Anthranilic Acid, periplasmatic (TLF_A_M6t2pp)
   H+ [periplasm] + N-(2-Carboxy-3-Chlorophenyl)-Anthranilic Acid [periplasm] → H+ [cytosol] + N-(2-Carboxy-3-Chlorophenyl)-Anthranilic Acid [cytosol]

1094. N-(2-Methyl-3-Chloro-4-Metoxyphenyl)-Anthranilic Acid  diffusion extracellular to periplasm (TLF_A_M9tex)
   N-(2-Methyl-3-Chloro-4-Metoxyphenyl)-Anthranilic Acid [extracellular space] ⇌ N-(2-Methyl-3-Chloro-4-Metoxyphenyl)-Anthranilic Acid [periplasm]

1095. Glucuronate transport in via proton symport N-(2-Methyl-3-Chloro-4-Metoxyphenyl)-Anthranilic Acid, periplasmatic (TLF_A_M9t2pp)
   H+ [periplasm] + N-(2-Methyl-3-Chloro-4-Metoxyphenyl)-Anthranilic Acid [periplasm] → H+ [cytosol] + N-(2-Methyl-3-Chloro-4-Metoxyphenyl)-Anthranilic Acid [cytosol]

1096. beta-glucuronidase reaction product export Tolfenamic Acid, periplasmatic (TLF_Atepp)
   Tolfenamic Acid [cytosol] → Tolfenamic Acid [periplasm]

1097. Tolfenamic Acid diffusion extracellular to periplasm (TLF_Atex)
   Tolfenamic Acid [extracellular space] ⇌ Tolfenamic Acid [periplasm]

1098. Telmisartan Glucuronide diffusion extracellular to periplasm (TLMS_GLCtex)
   Telmisartan Glucuronide [extracellular space] ⇌ Telmisartan Glucuronide [periplasm]

1099. Glucuronate transport in via proton symport Telmisartan Glucuronide, periplasmatic (TLMS_GLCt2pp)
   H+ [periplasm] + Telmisartan Glucuronide [periplasm] → H+ [cytosol] + Telmisartan Glucuronide [cytosol]

1100. beta-glucuronidase reaction product export Telmisartan, periplasmatic (TLMStepp)
   Telmisartan [cytosol] → Telmisartan [periplasm]

1101. Telmisartan diffusion extracellular to periplasm (TLMStex)
   Telmisartan [extracellular space] ⇌ Telmisartan [periplasm]

1102. beta-glucuronidase reaction product export thiomethyl-conjugate-acetaminophen, periplasmatic (TMACMPtepp)
   thiomethyl-conjugate-acetaminophen [cytosol] → thiomethyl-conjugate-acetaminophen [periplasm]

1103. thiomethyl-conjugate-acetaminophen diffusion extracellular to periplasm (TMACMPtex)
   thiomethyl-conjugate-acetaminophen [extracellular space] ⇌ thiomethyl-conjugate-acetaminophen [periplasm]

1104. Trimethylamine N-oxide diffusion extracellular to periplasm (TMAOtex)
   Trimethylamine N-oxide [extracellular space] ⇌ Trimethylamine N-oxide [periplasm]

1105. trimethylamine diffusion extracellular to periplasm (TMAtex)
   trimethylamine [extracellular space] ⇌ trimethylamine [periplasm]

1106. Tolcapone N-Acetyl Amino Glucuronide diffusion extracellular to periplasm (TOLCP_AC_GLCtex)
   Tolcapone N-Acetyl Amino Glucuronide [extracellular space] ⇌ Tolcapone N-Acetyl Amino Glucuronide [periplasm]

1107. Glucuronate transport in via proton symport Tolcapone N-Acetyl Amino Glucuronide, periplasmatic (TOLCP_AC_GLCt2pp)
   H+ [periplasm] + Tolcapone N-Acetyl Amino Glucuronide [periplasm] → H+ [cytosol] + Tolcapone N-Acetyl Amino Glucuronide [cytosol]

1108. beta-glucuronidase reaction product export Tolcapone N-Acetyl Amino Metabolite, periplasmatic (TOLCP_ACtepp)
   Tolcapone N-Acetyl Amino Metabolite [cytosol] → Tolcapone N-Acetyl Amino Metabolite [periplasm]

1109. Tolcapone N-Acetyl Amino Metabolite diffusion extracellular to periplasm (TOLCP_ACtex)
   Tolcapone N-Acetyl Amino Metabolite [extracellular space] ⇌ Tolcapone N-Acetyl Amino Metabolite [periplasm]

1110. Tolcapone Amine Glucuronide diffusion extracellular to periplasm (TOLCP_AM_GLCtex)
   Tolcapone Amine Glucuronide [extracellular space] ⇌ Tolcapone Amine Glucuronide [periplasm]

1111. Glucuronate transport in via proton symport Tolcapone Amine Glucuronide, periplasmatic (TOLCP_AM_GLCt2pp)
   H+ [periplasm] + Tolcapone Amine Glucuronide [periplasm] → H+ [cytosol] + Tolcapone Amine Glucuronide [cytosol]

1112. beta-glucuronidase reaction product export Tolcapone Amine Derivative, periplasmatic (TOLCP_AMtepp)
   Tolcapone Amine Derivative [cytosol] → Tolcapone Amine Derivative [periplasm]

1113. Tolcapone Amine Derivative diffusion extracellular to periplasm (TOLCP_AMtex)
   Tolcapone Amine Derivative [extracellular space] ⇌ Tolcapone Amine Derivative [periplasm]

1114. Tolcapone 3-Beta-D-Glucuronide diffusion extracellular to periplasm (TOLCP_GLCtex)
   Tolcapone 3-Beta-D-Glucuronide [extracellular space] ⇌ Tolcapone 3-Beta-D-Glucuronide [periplasm]

1115. Glucuronate transport in via proton symport Tolcapone 3-Beta-D-Glucuronide, periplasmatic (TOLCP_GLCt2pp)
   H+ [periplasm] + Tolcapone 3-Beta-D-Glucuronide [periplasm] → H+ [cytosol] + Tolcapone 3-Beta-D-Glucuronide [cytosol]

1116. beta-glucuronidase reaction product export Tolcapone?Ñ?è, periplasmatic (TOLCPtepp)
   Tolcapone [cytosol] → Tolcapone [periplasm]

1117. Tolcapone?Ñ?è diffusion extracellular to periplasm (TOLCPtex)
   Tolcapone [extracellular space] ⇌ Tolcapone [periplasm]

1118. beta-glucuronidase reaction product export Tempol Hydroxylamine, periplasmatic (TPNOHtepp)
   Tempol Hydroxylamine [cytosol] → Tempol Hydroxylamine [periplasm]

1119. Tempol Hydroxylamine diffusion extracellular to periplasm (TPNOHtex)
   Tempol Hydroxylamine [extracellular space] ⇌ Tempol Hydroxylamine [periplasm]

1120. Tempol 1-O-Glucuronide And 4-O-Glucoside diffusion extracellular to periplasm (TPNO_1GLC_4Gtex)
   Tempol 1-O-Glucuronide And 4-O-Glucoside [extracellular space] ⇌ Tempol 1-O-Glucuronide And 4-O-Glucoside [periplasm]

1121. Glucuronate transport in via proton symport Tempol 1-O-Glucuronide And 4-O-Glucoside, periplasmatic (TPNO_1GLC_4Gt2pp)
   H+ [periplasm] + Tempol 1-O-Glucuronide And 4-O-Glucoside [periplasm] → H+ [cytosol] + Tempol 1-O-Glucuronide And 4-O-Glucoside [cytosol]

1122. Tempol 4-O-Glucuronide diffusion extracellular to periplasm (TPNO_4GLCtex)
   Tempol 4-O-Glucuronide [extracellular space] ⇌ Tempol 4-O-Glucuronide [periplasm]

1123. Glucuronate transport in via proton symport Tempol 4-O-Glucuronide, periplasmatic (TPNO_4GLCt2pp)
   H+ [periplasm] + Tempol 4-O-Glucuronide [periplasm] → H+ [cytosol] + Tempol 4-O-Glucuronide [cytosol]

1124. beta-glucuronidase reaction product export Tempol 4-O-Glucoside, periplasmatic (TPNO_4Gtepp)
   Tempol 4-O-Glucoside [cytosol] → Tempol 4-O-Glucoside [periplasm]

1125. Tempol 4-O-Glucoside diffusion extracellular to periplasm (TPNO_4Gtex)
   Tempol 4-O-Glucoside [extracellular space] ⇌ Tempol 4-O-Glucoside [periplasm]

1126. Trehalose diffusion extracellular to periplasm (TREtex)
   Trehalose [extracellular space] ⇌ Trehalose [periplasm]

1127. trehalose transport via PEP:Pyr PTS, periplasmatic (TREptspp), EC 2.7.1.69
   Phosphoenolpyruvate [cytosol] + Trehalose [periplasm] → Pyruvate [cytosol] + alpha,alpha-Trehalose 6-phosphate [cytosol]

1128. L-tryptophan diffusion extracellular to periplasm (TRP_Ltex)
   L-tryptophan [extracellular space] ⇌ L-tryptophan [periplasm]

1129. L-tryptophan reversible transport via proton symport, periplasmatic (TRPt2rpp)
   H+ [periplasm] + L-tryptophan [periplasm] ⇌ H+ [cytosol] + L-tryptophan [cytosol]

1130. thiomethyl-sulphoxide-acetaminophen-glucuronide diffusion extracellular to periplasm (TSACMGLUCtex)
   thiomethyl-sulphoxide-acetaminophen-glucuronide [extracellular space] ⇌ thiomethyl-sulphoxide-acetaminophen-glucuronide [periplasm]

1131. Glucuronate transport in via proton symport thiomethyl-sulphoxide-acetaminophen-glucuronide, periplasmatic (TSACMGLUCt2pp)
   H+ [periplasm] + thiomethyl-sulphoxide-acetaminophen-glucuronide [periplasm] → H+ [cytosol] + thiomethyl-sulphoxide-acetaminophen-glucuronide [cytosol]

1132. thiosulfate(2-) diffusion extracellular to periplasm (TSULtex)
   thiosulfate(2-) [extracellular space] ⇌ thiosulfate(2-) [periplasm]

1133. thiosulfate transport via ABC system, periplasmatic (TSULabcpp), EC 3.6.3.25
   ATP [cytosol] + H2O [cytosol] + thiosulfate(2-) [periplasm] → ADP [cytosol] + H+ [cytosol] + phosphate [cytosol] + thiosulfate(2-) [cytosol]

1134. tetradecanoate (n-C14:0) diffusion extracellular to periplasm (TTDCAtex)
   tetradecanoate (n-C14:0) [extracellular space] ⇌ tetradecanoate (n-C14:0) [periplasm]

1135. Tetradecanoate transport via proton symport, periplasmatic (TTDCAt2pp)
   H+ [periplasm] + tetradecanoate (n-C14:0) [periplasm] → H+ [cytosol] + tetradecanoate (n-C14:0) [cytosol]

1136. L-tyrosine diffusion extracellular to periplasm (TYR_Ltex)
   L-tyrosine [extracellular space] ⇌ L-tyrosine [periplasm]

1137. L-tyrosine reversible transport via proton symport, periplasmatic (TYRt2rpp)
   H+ [periplasm] + L-tyrosine [periplasm] ⇌ H+ [cytosol] + L-tyrosine [cytosol]

1138. uracil diffusion extracellular to periplasm (URAtex)
   uracil [extracellular space] ⇌ uracil [periplasm]

1139. uracil transport in via proton symport, periplasmatic (URAt2pp)
   H+ [periplasm] + uracil [periplasm] → H+ [cytosol] + uracil [cytosol]

1140. Uridine diffusion extracellular to periplasm (URItex)
   Uridine [extracellular space] ⇌ Uridine [periplasm]

1141. Uridine Transport in via Proton Symport Reversible, periplasmatic (URIt2rpp)
   H+ [periplasm] + Uridine [periplasm] ⇌ H+ [cytosol] + Uridine [cytosol]

1142. Uridine Transport in via Sodium Symport, periplasmatic (URIt4pp)
   Sodium [periplasm] + Uridine [periplasm] → Sodium [cytosol] + Uridine [cytosol]

1143. L-valine diffusion extracellular to periplasm (VAL_Ltex)
   L-valine [extracellular space] ⇌ L-valine [periplasm]

1144. L-valine transport via ABC system, periplasmatic (VALabcpp)
   ATP [cytosol] + H2O [cytosol] + L-valine [periplasm] → ADP [cytosol] + H+ [cytosol] + phosphate [cytosol] + L-valine [cytosol]

1145. L-valine reversible transport via proton symport, periplasmatic (VALt2rpp)
   H+ [periplasm] + L-valine [periplasm] ⇌ H+ [cytosol] + L-valine [cytosol]

1146. Xanthine diffusion extracellular to periplasm (XANtex)
   Xanthine [extracellular space] ⇌ Xanthine [periplasm]

1147. xanthine transport in via proton symport, periplasmatic (XANt2pp)
   H+ [periplasm] + Xanthine [periplasm] → H+ [cytosol] + Xanthine [cytosol]

1148. xanthosine diffusion extracellular to periplasm (XTSNtex)
   xanthosine [extracellular space] ⇌ xanthosine [periplasm]

1149. Xanthosine transport via proton symport (periplasm), periplasmatic (XTSNt2rpp)
   H+ [periplasm] + xanthosine [periplasm] ⇌ H+ [cytosol] + xanthosine [cytosol]

1150. aldehydo-D-xylose diffusion extracellular to periplasm (XYL_Dtex)
   aldehydo-D-xylose [extracellular space] ⇌ aldehydo-D-xylose [periplasm]

1151. D-xylose transport via ABC system, periplasmatic (XYLabcpp)
   ATP [cytosol] + H2O [cytosol] + aldehydo-D-xylose [periplasm] → ADP [cytosol] + H+ [cytosol] + phosphate [cytosol] + aldehydo-D-xylose [cytosol]

1152. D-Xylose Reversible Transport, periplasmatic (XYLtpp)
   aldehydo-D-xylose [periplasm] ⇌ aldehydo-D-xylose [cytosol]

1153. Zinc diffusion extracellular to periplasm (ZN2tex)
   Zinc [extracellular space] ⇌ Zinc [periplasm]

1154. zinc transport via ABC system, periplasmatic (ZNabcpp), EC 3.6.3.5
   ATP [cytosol] + H2O [cytosol] + Zinc [periplasm] → ADP [cytosol] + H+ [cytosol] + phosphate [cytosol] + Zinc [cytosol]